Alanine, aspartate and glutamate metabolism in an organism or community that the file does not name
Subsystem of PSTv5 (gregmedlock/psy_recon), a genome-scale metabolic model of an organism or community that the file does not name. It holds 13 reactions and 15 genes.
The model file names no subsystems; reactions are grouped by the subsystem or pathway that their identifiers have in BiGG, VMH, KEGG or MetaCyc, so a group may be only a fragment of its pathway.

reaction | equation | compartment | EC | gene rule | PMID
rxn00262_c: L-Aspartic acid:oxygen oxidoreductase (deaminating) | H2O + O2 + L-Aspartate -> H2O2 + NH3 + Oxaloacetate | cytosol | 1.4.3.16, 1.4.3.2 | PSPTO_4225 | -
rxn00260_c: L-Aspartate:2-oxoglutarate aminotransferase | L-Aspartate + 2-Oxoglutarate <-> L-Glutamate + Oxaloacetate | cytosol | 2.6.1.1 | PSPTO_2925 | -
rxn00182_c: L-Glutamate:NAD+ oxidoreductase (deaminating) | H2O + NAD + L-Glutamate <-> 2-Oxoglutarate + NADH + NH3 + H+ | cytosol | 1.4.1.2, 1.4.1.3, 1.4.1.4 | PSPTO_3757 | -
rxn01204_c: 4-Aminobutanoate:2-oxoglutarate aminotransferase | GABA + 2-Oxoglutarate <-> 4-Oxobutanoate + L-Glutamate | cytosol | 2.6.1.19 | PSPTO_0259 or PSPTO_0301 | -
rxn00187_c: L-Glutamate:ammonia ligase (ADP-forming) | ATP + NH3 + L-Glutamate -> L-Glutamine + ADP + Phosphate + H+ | cytosol | 6.3.1.2 | PSPTO_0359 | -
rxn00189_c: L-Glutamine amidohydrolase | H2O + L-Glutamine -> NH3 + L-Glutamate | cytosol | 3.5.1.2, 3.5.1.38, 6.3.5.4 | PSPTO_2488 | -
rxn00503_c: (S)-1-pyrroline-5-carboxylate:NAD+ oxidoreductase | 1-Pyrroline-5-carboxylate + 2 H2O + NAD <-> NADH + L-Glutamate + H+ | cytosol | 1.5.1.12 | PSPTO_5017 | -
rxn00555_c: L-glutamine:D-fructose-6-phosphate isomerase (deaminating) | D-fructose-6-phosphate + L-Glutamine <-> D-Glucosamine phosphate + L-Glutamate | cytosol | 2.6.1.16 | PSPTO_5595 | -
rxn00416_c: L-aspartate:L-glutamine amido-ligase (AMP-forming) | H2O + ATP + L-Aspartate + L-Glutamine -> PPi + L-Asparagine + AMP + L-Glutamate + 2 H+ | cytosol | 6.3.5.4 | PSPTO_1633 | -
rxn00344_c: Acetyl-CoA:L-aspartate N-acetyltransferase | Acetyl-CoA + L-Aspartate <-> N-Acetyl-L-aspartate + CoA + H+ | cytosol | 2.3.1.17 | PSPTO_0592 and PSPTO_0568 | -
rxn00347_c: L-Aspartate ammonia-lyase | L-Aspartate <-> Fumarate + NH3 | cytosol | 3.5.1.38, 4.3.1.1 | PSPTO_5499 | -
rxn00802_c: 2-(Nomega-L-arginino)succinate arginine-lyase (fumarate-forming) | L-Argininosuccinate <-> L-Arginine + Fumarate | cytosol | 4.3.2.1 | PSPTO_0125 | -
rxn01434_c: L-Citrulline:L-aspartate ligase (AMP-forming) | ATP + L-Aspartate + Citrulline <-> PPi + AMP + 2 H+ + L-Argininosuccinate | cytosol | 6.3.4.5 | PSPTO_4155 | -